Butanoate metabolism in Bacillus cereus BMG1 7
Subsystem of AGORA2 Bacillus cereus BMG1 7, a genome-scale metabolic model of Bacillus cereus BMG1 7, version 2.01. It holds 13 reactions and 27 genes.

reaction | equation | compartment | EC | gene rule | PMID
Acetyl-CoA:acetoacetyl-CoA transferase, reversible | Acetoacetyl-CoA + Acetate ⇌ Acetoacetate + Acetyl-CoA | cytosol | 2.8.3.8 | IES_RS29390 and IES_RS29385 | -
(R)-3-Hydroxybutanoate:NAD+ oxidoreductase | (R)-3-hydroxybutyrate + NAD+ ⇌ Acetoacetate + H+ + NADH | cytosol | 1.1.1.30 | IES_RS06150 or WP_000258429.1 | -
acetoin dehydrogenase complex | (R)-Acetoin + CoA + NAD+ ⇌ Acetaldehyde + Acetyl-CoA + H+ + NADH | cytosol | 2.3.1.190 | IES_RS21405 and IES_RS21410 and IES_RS21415 and IES_RS21420 | -
Acetyl-CoA:butyrate-CoA transferase, reversible | Acetate + Butanoyl-CoA ⇌ Acetyl-CoA + Butyrate | cytosol | 2.8.3.8 | IES_RS29390 and IES_RS29385 | -
Butyrate kinase, reversible | ATP + Butyrate ⇌ ADP + Butanoyl phosphate | cytosol | 2.7.2.7 | IES_RS05390 or WP_000115780.1 | -
acetolactate decarboxylase | (S)-2-Acetolactate + H+ → (R)-Acetoin + CO2 | cytosol | 4.1.1.5 | IES_RS26740 or WP_000215005.1 | -
R R butanediol dehydrogenase | R R 2 3 Butanediol + NAD+ ⇌ (R)-Acetoin + H+ + NADH | cytosol | 1.1.1.4 | IES_RS10805 or WP_000645827.1 | -
Glutaconyl-1-CoA carboxy-lyase | Glutaconoyl-CoA ⇌ crotonoyl-CoA(4-) + CO2 | cytosol | - | WP_003284281.1 | -
acyl-CoA dehydrogenase (butanoyl-CoA) | crotonoyl-CoA(4-) + H+ + NADH ⇌ Butanoyl-CoA + NAD+ | cytosol | 1.3.8.1 | IES_RS29175 or IES_RS00760 or IES_RS24970 or IES_RS23005 or IES_RS30475 or IES_RS24975 | -
acyl-CoA dehydrogenase (butanoyl-CoA) | Butanoyl-CoA + FAD → crotonoyl-CoA(4-) + FADH2 | cytosol | - | IES_RS32065 | -
Hydroxymethylglutaryl-CoA lyase | Hydroxymethylglutaryl-CoA → Acetoacetate + Acetyl-CoA | cytosol | 4.1.3.4 | WP_000775433.1 or IES_RS32050 | -
acetoacetyl-CoA reductase reversible | Acetoacetyl-CoA + H+ + NADPH → (S)-3-hydroxybutanoyl-CoA(4-) + NADP+ | cytosol | - | (WP_000473347.1 or IES_RS24965 or WP_000538880.1) or (WP_000473347.1 or IES_RS24965 or WP_000538880.1) | -
(S,S)-Butane-2,3-diol:NAD+ oxidoreductase | (S,S)-2,3-Butanediol + NAD+ ⇌ (S)-Acetoin + H+ + NADH | cytosol | 1.1.1.76 | IES_RS10805 | -

Genes: IES_RS29390, IES_RS29385, IES_RS26740, WP_000215005.1, IES_RS29175, IES_RS00760, IES_RS24970, IES_RS23005, IES_RS30475, IES_RS24975, IES_RS32065, IES_RS21405, IES_RS21410, IES_RS21415, IES_RS21420, IES_RS06150, WP_000258429.1, IES_RS10805, WP_000645827.1, IES_RS05390, WP_000115780.1, WP_003284281.1, WP_000775433.1, IES_RS32050, WP_000473347.1, IES_RS24965, WP_000538880.1